A KEGG organism pathway
Organism: Athalassotoga saccharophila (Prokaryotes > Bacteria > Thermotogota > Athalassotoga) (part 3 of 5)
The steps and any description are KEGG's general ones. This genome's genes are matched to them by orthology.

## Reaction sequence 39 (genes listed for only part of it)
4. GDP-mannose <=> GDP-4-dehydro-6-deoxy-D-mannose. GDP-mannose <=> GDP-4-dehydro-6-deoxy-D-mannose + H2O (R00888, EC 4.2.1.47). Catalysed by GDPmannose 4,6-dehydratase: ATHSA_1236.
5. GDP-4-dehydro-6-deoxy-D-mannose <=> GDP-4-amino-4,6-dideoxy-alpha-D-mannose. Reaction R10460. No gene is listed for this step.

## Reaction sequence 40 (genes listed for only part of it)
1. L-Methionine <=> S-Adenosyl-L-methionine. Orthophosphate + Diphosphate + S-Adenosyl-L-methionine <=> ATP + L-Methionine + H2O (R00177, EC 2.5.1.6). Catalysed by S-adenosylmethionine synthetase: ATHSA_0815.
2. S-Adenosyl-L-methionine <=> S-Adenosyl-L-homocysteine. Reaction R04858. No gene is listed for this step.
3. S-Adenosyl-L-homocysteine <=> L-Homocysteine. S-Adenosyl-L-homocysteine + H2O <=> Adenosine + L-Homocysteine (R00192, EC 3.13.2.1). Catalysed by adenosylhomocysteinase: ATHSA_0541.
4. L-Serine + L-Homocysteine <=> L-Cystathionine. Reaction R01290. No gene is listed for this step.

## Reaction sequence 41 (genes listed for only part of it)
1. L-Arginine <=> Agmatine. Reaction R00566. No gene is listed for this step.
2. Agmatine <=> Putrescine. Reaction R01157. No gene is listed for this step.
3. New starting compound: S-Adenosyl-L-methionine <=> S-Adenosylmethioninamine. S-Adenosyl-L-methionine + H+ <=> S-Adenosylmethioninamine + CO2 (R00178, EC 4.1.1.50). Catalysed by S-adenosylmethionine decarboxylase: ATHSA_0133.
4. S-Adenosylmethioninamine + Putrescine <=> Spermidine. S-Adenosylmethioninamine + Putrescine <=> 5'-Methylthioadenosine + Spermidine (R01920, EC 2.5.1.16). Catalysed by spermidine synthase: ATHSA_0132.

## Reaction sequence 42 (genes listed for only part of it)
1. Propanoyl-CoA <=> (S)-Methylmalonyl-CoA. Reaction R01859. No gene is listed for this step.
2. (S)-Methylmalonyl-CoA <=> (R)-Methylmalonyl-CoA. (R)-Methylmalonyl-CoA <=> (S)-Methylmalonyl-CoA (R02765, EC 5.1.99.1). Catalysed by methylmalonyl-CoA/ethylmalonyl-CoA epimerase: ATHSA_1120.
3. (R)-Methylmalonyl-CoA <=> Succinyl-CoA (R00833, EC 5.4.99.2). Catalysed by methylmalonyl-CoA mutase, N-terminal domain: ATHSA_1802; methylmalonyl-CoA mutase, C-terminal domain: ATHSA_1801.

## Reaction sequence 43
1. Starch <=> D-Glucose 1-phosphate. Starch + Orthophosphate <=> Amylose + D-Glucose 1-phosphate (R02111, EC 2.4.1.1). Catalysed by pullulanase: ATHSA_0066, ATHSA_1567; 4-alpha-glucanotransferase: ATHSA_0859.
2. D-Glucose 1-phosphate <=> D-Glucose 6-phosphate (R08639, EC 5.4.2.2). Catalysed by phosphoglucomutase: ATHSA_1495.

## Further reactions
* 3-Oxohexanoyl-CoA <=> Butanoyl-CoA + Acetyl-CoA. Acetyl-CoA + Butanoyl-CoA <=> CoA + 3-Oxohexanoyl-CoA (R01177, EC 2.3.1.9). Catalysed by acetyl-CoA C-acetyltransferase: ATHSA_1015.
* Acetoacetyl-CoA <=> Acetyl-CoA. 2 Acetyl-CoA <=> CoA + Acetoacetyl-CoA (R00238, EC 2.3.1.9). Catalysed by acetyl-CoA C-acetyltransferase: ATHSA_1015.
* Pyruvate <=> Phosphoenolpyruvate. ATP + Pyruvate + Orthophosphate <=> AMP + Phosphoenolpyruvate + Diphosphate (R00206, EC 2.7.9.1). Catalysed by pyruvate, orthophosphate dikinase: ATHSA_0970.
* Succinyl-CoA <=> 2-Oxoglutarate. 2 Reduced ferredoxin + Succinyl-CoA + CO2 + 2 H+ <=> 2 Oxidized ferredoxin + 2-Oxoglutarate + CoA (R01197, EC 1.2.7.11, 1.2.7.3). Catalysed by 2-oxoglutarate/2-oxoacid ferredoxin oxidoreductase subunit alpha: ATHSA_0948, ATHSA_1328, ATHSA_1647; 2-oxoglutarate/2-oxoacid ferredoxin oxidoreductase subunit beta: ATHSA_0112, ATHSA_0947, ATHSA_1648; 2-oxoglutarate ferredoxin oxidoreductase subunit delta: ATHSA_0969, ATHSA_1646; 2-oxoglutarate ferredoxin oxidoreductase subunit gamma: ATHSA_0111, ATHSA_1649.
* (R)-3-Hydroxybutanoyl-CoA <=> Crotonoyl-CoA. (R)-3-Hydroxybutanoyl-CoA <=> Crotonoyl-CoA + H2O (R03027, EC 4.2.1.55). Catalysed by 3-hydroxybutyryl-CoA dehydratase: ATHSA_0182.
* (2S)-Ethylmalonyl-CoA <=> (2R)-Ethylmalonyl-CoA (R09979, EC 5.1.99.1). Catalysed by methylmalonyl-CoA/ethylmalonyl-CoA epimerase: ATHSA_1120.
* 2-Oxoglutarate <=> L-Glutamate. L-Glutamate + NADP+ + H2O <=> 2-Oxoglutarate + Ammonia + NADPH + H+ (R00248, EC 1.4.1.13). Catalysed by glutamate synthase (NADPH) small chain: ATHSA_1627.
* D-Erythrose 4-phosphate + Glycerone phosphate <=> Sedoheptulose 1,7-bisphosphate. Sedoheptulose 1,7-bisphosphate <=> Glycerone phosphate + D-Erythrose 4-phosphate (R01829, EC 4.1.2.13). Catalysed by fructose-bisphosphate aldolase, class II: ATHSA_0839; fructose-bisphosphate aldolase, class I: ATHSA_0253.
* S-Methyl-5-thio-D-ribose 1-phosphate <=> S-Methyl-5-thio-D-ribulose 1-phosphate (R04420, EC 5.3.1.23). Catalysed by methylthioribose-1-phosphate isomerase: ATHSA_1404.
* 2,3-Dimethyl-5-phytylquinol <=> gamma-Tocopherol (R07502, EC 5.5.1.24). Catalysed by tocopherol cyclase: ATHSA_1559.
* 2-Methyl-6-phytylquinol <=> delta-Tocopherol (R07503, EC 5.5.1.24). Catalysed by tocopherol cyclase: ATHSA_1559.
* 6-Geranylgeranyl-2,3-dimethylbenzene-1,4-diol <=> gamma-Tocotrienol. gamma-Tocotrienol <=> 6-Geranylgeranyl-2,3-dimethylbenzene-1,4-diol (R10624, EC 5.5.1.24). Catalysed by tocopherol cyclase: ATHSA_1559.
* 6-Geranylgeranyl-2-methylbenzene-1,4-diol <=> delta-Tocotrienol. delta-Tocotrienol <=> 6-Geranylgeranyl-2-methylbenzene-1,4-diol (R10623, EC 5.5.1.24). Catalysed by tocopherol cyclase: ATHSA_1559.
* 1-(5'-Phosphoribosyl)-5-amino-4-(N-succinocarboxamide)-imidazole <=> 1-(5'-Phosphoribosyl)-5-amino-4-imidazolecarboxamide. 1-(5'-Phosphoribosyl)-5-amino-4-(N-succinocarboxamide)-imidazole <=> Fumarate + 1-(5'-Phosphoribosyl)-5-amino-4-imidazolecarboxamide (R04559, EC 4.3.2.2). Catalysed by adenylosuccinate lyase: ATHSA_1437.
* 1-(5'-Phosphoribosyl)-5-amino-4-imidazolecarboxamide <=> 1-(5'-Phosphoribosyl)-5-formamido-4-imidazolecarboxamide. 10-Formyltetrahydrofolate + 1-(5'-Phosphoribosyl)-5-amino-4-imidazolecarboxamide <=> Tetrahydrofolate + 1-(5'-Phosphoribosyl)-5-formamido-4-imidazolecarboxamide (R04560, EC 2.1.2.3). Catalysed by phosphoribosylaminoimidazolecarboxamide formyltransferase / IMP cyclohydrolase: ATHSA_0673.
* 1-(5'-Phosphoribosyl)-5-formamido-4-imidazolecarboxamide <=> IMP. IMP + H2O <=> 1-(5'-Phosphoribosyl)-5-formamido-4-imidazolecarboxamide (R01127, EC 3.5.4.10). Catalysed by phosphoribosylaminoimidazolecarboxamide formyltransferase / IMP cyclohydrolase: ATHSA_0673.
* Geranylgeranyl diphosphate <=> Prephytoene diphosphate. 2 Geranylgeranyl diphosphate <=> Diphosphate + Prephytoene diphosphate (R02065, EC 2.5.1.32). Catalysed by 15-cis-phytoene synthase: ATHSA_1564.
* Prephytoene diphosphate <=> 15-cis-Phytoene. Prephytoene diphosphate <=> Diphosphate + 15-cis-Phytoene (R04218, EC 2.5.1.32). Catalysed by 15-cis-phytoene synthase: ATHSA_1564.
* (S)-3-Methyl-2-oxopentanoic acid <=> L-Isoleucine. L-Isoleucine + 2-Oxoglutarate <=> (S)-3-Methyl-2-oxopentanoic acid + L-Glutamate (R02199, EC 2.6.1.42). Catalysed by branched-chain amino acid aminotransferase: ATHSA_0490.
* L-2-Aminoadipate <=> 2-Oxoadipate. L-2-Aminoadipate + 2-Oxoglutarate <=> 2-Oxoadipate + L-Glutamate (R01939, EC 2.6.1.39). Catalysed by 2-aminoadipate transaminase: ATHSA_1641.
* 3-(Imidazol-4-yl)-2-oxopropyl phosphate <=> L-Histidinol phosphate. L-Histidinol phosphate + 2-Oxoglutarate <=> 3-(Imidazol-4-yl)-2-oxopropyl phosphate + L-Glutamate (R03243, EC 2.6.1.9). Catalysed by histidinol-phosphate aminotransferase: ATHSA_0893.
* Hydroxypyruvate <=> D-Glycerate. D-Glycerate + NAD+ <=> Hydroxypyruvate + NADH + H+ (R01388, EC 1.1.1.81). Catalysed by hydroxypyruvate reductase: ATHSA_1741.
* D-Glycerate <=> 2-Phospho-D-glycerate. D-Glycerate + ATP <=> 2-Phospho-D-glycerate + ADP (R08572, EC 2.7.1.165). Catalysed by glycerate 2-kinase: ATHSA_0257.
* L-Glutamate <=> L-Glutamyl-tRNA(Glu). tRNA(Glu) + L-Glutamate + ATP <=> L-Glutamyl-tRNA(Glu) + Diphosphate + AMP (R05578, EC 6.1.1.17, 6.1.1.24). Catalysed by glutamyl-tRNA synthetase: ATHSA_1884; nondiscriminating glutamyl-tRNA synthetase: ATHSA_1884, ATHSA_0683.
* Glyoxylate + L-Glutamate <=> 2-Oxoglutarate + Glycine. Glycine + 2-Oxoglutarate <=> Glyoxylate + L-Glutamate (R00372, EC 2.6.1.-). Catalysed by 2-aminoadipate transaminase: ATHSA_1641.
* Glyoxylate <=> Glycine. L-Alanine + Glyoxylate <=> Pyruvate + Glycine (R00369, EC 2.6.1.-). Catalysed by 2-aminoadipate transaminase: ATHSA_1641.
* Hydroxypyruvate <=> D-Glycerate. D-Glycerate + NADP+ <=> Hydroxypyruvate + NADPH + H+ (R01392, EC 1.1.1.81). Catalysed by hydroxypyruvate reductase: ATHSA_1741.
* Uridine <=> alpha-D-Ribose 1-phosphate. Uridine + Orthophosphate <=> Uracil + alpha-D-Ribose 1-phosphate (R01876, EC 2.4.2.2). Catalysed by pyrimidine-nucleoside phosphorylase: ATHSA_0624.
* D-Ribulose 1-phosphate <=> Glycerone phosphate. D-Ribulose 1-phosphate <=> Glycerone phosphate + Glycolaldehyde (R12696, EC 4.1.2.17). Catalysed by L-fuculose-phosphate aldolase: ATHSA_0248.
* Riboflavin <=> FMN. ATP + Riboflavin <=> ADP + FMN (R00549, EC 2.7.1.26). Catalysed by riboflavin kinase / FMN adenylyltransferase: ATHSA_1467.
* FMN <=> FAD. ATP + FMN <=> Diphosphate + FAD (R00161, EC 2.7.7.2). Catalysed by riboflavin kinase / FMN adenylyltransferase: ATHSA_1467.
* L-Tyrosine <=> Iminoglycine. L-Tyrosine + S-Adenosyl-L-methionine + Reduced acceptor <=> Iminoglycine + 4-Cresol + 5'-Deoxyadenosine + L-Methionine + Acceptor (R10246, EC 4.1.99.19). Catalysed by 2-iminoacetate synthase: ATHSA_1935.
* 1,4-Dihydroxy-2-naphthoate + all-trans-Polyprenyl diphosphate <=> Demethylmenaquinol. all-trans-Polyprenyl diphosphate + 1,4-Dihydroxy-2-naphthoate <=> Demethylmenaquinol + Diphosphate + CO2 (R10757, EC 2.5.1.74). Catalysed by 1,4-dihydroxy-2-naphthoate polyprenyltransferase: ATHSA_1219.
* Demethylmenaquinol <=> Menaquinol. Demethylmenaquinol + S-Adenosyl-L-methionine <=> Menaquinol + S-Adenosyl-L-homocysteine (R09736, EC 2.1.1.163). Catalysed by demethylmenaquinone methyltransferase / 2-methoxy-6-polyprenyl-1,4-benzoquinol methylase: ATHSA_1389.
* 2-Methoxy-6-all-trans-polyprenyl-1,4-benzoquinol <=> 5-Methoxy-2-methyl-3-(all-trans-polyprenyl)benzene-1,4-diol. S-Adenosyl-L-methionine + 2-Methoxy-6-all-trans-polyprenyl-1,4-benzoquinol <=> S-Adenosyl-L-homocysteine + 5-Methoxy-2-methyl-3-(all-trans-polyprenyl)benzene-1,4-diol (R09737, EC 2.1.1.201). Catalysed by demethylmenaquinone methyltransferase / 2-methoxy-6-polyprenyl-1,4-benzoquinol methylase: ATHSA_1389.
* beta-D-Glucuronoside <=> D-Glucuronate. H2O + beta-D-Glucuronoside <=> D-Glucuronate + Alcohol (R01478, EC 3.2.1.31). Catalysed by beta-glucuronidase: ATHSA_0701.
* D-Xylulose <=> D-Xylulose 5-phosphate. ATP + D-Xylulose <=> ADP + D-Xylulose 5-phosphate (R01639, EC 2.7.1.17). Catalysed by xylulokinase: ATHSA_0169, ATHSA_0400.
* (GlcA)2 (GlcNAc)1 (S)1 <=> (GlcA)1 (GlcNAc)1 (S)1. G13040 + H2O <=> G09660 + D-Glucuronate (R07818, EC 3.2.1.31). Catalysed by beta-glucuronidase: ATHSA_0701.
* Nicotinate D-ribonucleotide <=> Deamino-NAD+. ATP + Nicotinate D-ribonucleotide <=> Diphosphate + Deamino-NAD+ (R03005, EC 2.7.7.18). Catalysed by nicotinate-nucleotide adenylyltransferase: ATHSA_0745.
* Deamino-NAD+ <=> NAD+. ATP + Deamino-NAD+ + L-Glutamine + H2O <=> AMP + Diphosphate + NAD+ + L-Glutamate (R00257, EC 6.3.5.1). Catalysed by NAD+ synthase (glutamine-hydrolysing): ATHSA_1444.
* L-Leucine <=> 4-Methyl-2-oxopentanoate. L-Leucine + 2-Oxoglutarate <=> 4-Methyl-2-oxopentanoate + L-Glutamate (R01090, EC 2.6.1.42). Catalysed by branched-chain amino acid aminotransferase: ATHSA_0490.
* Oxaloacetate <=> Phosphoenolpyruvate. ATP + Oxaloacetate <=> ADP + Phosphoenolpyruvate + CO2 (R00341, EC 4.1.1.49). Catalysed by phosphoenolpyruvate carboxykinase (ATP): ATHSA_1481.
* Oxaloacetate <=> L-Aspartate. L-Aspartate + 2-Oxoglutarate <=> Oxaloacetate + L-Glutamate (R00355, EC 2.6.1.1). Catalysed by aspartate aminotransferase: ATHSA_0288, ATHSA_1325.
* N-Acetyl-L-glutamate 5-semialdehyde <=> N-Acetylornithine. N-Acetylornithine + 2-Oxoglutarate <=> N-Acetyl-L-glutamate 5-semialdehyde + L-Glutamate (R02283, EC 2.6.1.11). Catalysed by acetylornithine/N-succinyldiaminopimelate aminotransferase: ATHSA_1538.
* Anthraniloyl-CoA <=> 2-Methylquinolin-4-ol. Anthraniloyl-CoA + 2 Malonyl-CoA <=> 2-Methylquinolin-4-ol + 3 CO2 + 3 CoA (R12049, EC 2.3.1.-). Catalysed by acyl carrier protein: ATHSA_0788, ATHSA_1228, ATHSA_1690.
* Indoleglycerol phosphate <=> Indole. Indoleglycerol phosphate <=> Indole + D-Glyceraldehyde 3-phosphate (R02340, EC 4.2.1.20). Catalysed by tryptophan synthase alpha chain: ATHSA_0984; tryptophan synthase beta chain: ATHSA_0985; tryptophan synthase beta chain: ATHSA_0925.
* Acetate <=> Acetyl phosphate. ATP + Acetate <=> ADP + Acetyl phosphate (R00315, EC 2.7.2.1). Catalysed by acetate kinase: ATHSA_0840.
* IMP <=> Inosine. IMP + H2O <=> Inosine + Orthophosphate (R01126, EC 3.1.3.5). Catalysed by 5'/3'-nucleotidase: ATHSA_0393; 5'-nucleotidase / UDP-sugar diphosphatase: ATHSA_0181.
* AMP <=> Adenosine. AMP + H2O <=> Adenosine + Orthophosphate (R00183, EC 3.1.3.5). Catalysed by 5'/3'-nucleotidase: ATHSA_0393; 5'-nucleotidase / UDP-sugar diphosphatase: ATHSA_0181.
* Inosine <=> Hypoxanthine. Inosine + Orthophosphate <=> Hypoxanthine + alpha-D-Ribose 1-phosphate (R01863, EC 2.4.2.1). Catalysed by purine-nucleoside phosphorylase: ATHSA_0622, ATHSA_0623.
* Hypoxanthine <=> Xanthine. Hypoxanthine + NAD+ + H2O <=> Xanthine + NADH + H+ (R01768, EC 1.17.1.4). Catalysed by xanthine dehydrogenase FAD-binding subunit: ATHSA_1796.
* Thiamin monophosphate <=> Thiamine. Thiamin monophosphate + H2O <=> Thiamine + Orthophosphate (R02135, EC 3.1.3.100). Catalysed by ribosome biogenesis GTPase / thiamine phosphate phosphatase: ATHSA_1789.
* Thiamine <=> Thiamin diphosphate. ATP + Thiamine <=> AMP + Thiamin diphosphate (R00619, EC 2.7.6.2). Catalysed by thiamine pyrophosphokinase: ATHSA_0749.
* 5,6-Dihydrouracil <=> 3-Ureidopropionate. 5,6-Dihydrouracil + H2O <=> 3-Ureidopropionate (R02269, EC 3.5.2.2). Catalysed by dihydropyrimidinase: ATHSA_1744.
* (R)-5,6-Dihydrothymine <=> (R)-3-Ureidoisobutyrate. (R)-5,6-Dihydrothymine + H2O <=> (R)-3-Ureidoisobutyrate (R03055, EC 3.5.2.2). Catalysed by dihydropyrimidinase: ATHSA_1744.
* Dethiobiotin <=> Biotin. Dethiobiotin + Sulfur donor + 2 S-Adenosyl-L-methionine + 2 e- + 2 H+ <=> Biotin + 2 L-Methionine + 2 5'-Deoxyadenosine (R01078, EC 2.8.1.6). Catalysed by biotin synthase: ATHSA_1933.
* 7,8-Dihydroneopterin 3'-triphosphate <=> 6-Pyruvoyltetrahydropterin. 7,8-Dihydroneopterin 3'-triphosphate <=> 6-Pyruvoyltetrahydropterin + Triphosphate (R04286, EC 4.2.3.12). Catalysed by 6-pyruvoyltetrahydropterin/6-carboxytetrahydropterin synthase: ATHSA_0478.
* Ammonia <=> L-Glutamine. ATP + L-Glutamate + Ammonia <=> ADP + Orthophosphate + L-Glutamine (R00253, EC 6.3.1.2). Catalysed by glutamine synthetase: ATHSA_1513, ATHSA_1964.
* Carbamoyl phosphate <=> L-Citrulline. Carbamoyl phosphate + L-Ornithine <=> Orthophosphate + L-Citrulline (R01398, EC 2.1.3.3). Catalysed by ornithine carbamoyltransferase: ATHSA_0841.
* (2R)-O-Phospho-3-sulfolactate <=> (2R)-3-Sulfolactate. (2R)-O-Phospho-3-sulfolactate + H2O <=> (2R)-3-Sulfolactate + Orthophosphate (R05789, EC 3.1.3.71). Catalysed by 2-phosphosulfolactate phosphatase: ATHSA_1249.
* D-Glyceraldehyde <=> D-Glycerate. D-Glyceraldehyde + H2O + Oxidized ferredoxin <=> D-Glycerate + H+ + Reduced ferredoxin (R08571, EC 1.2.7.5). Catalysed by aldehyde:ferredoxin oxidoreductase: ATHSA_1834.
* D-Mannonate <=> 2-Dehydro-3-deoxy-D-gluconate. D-Mannonate <=> 2-Dehydro-3-deoxy-D-gluconate + H2O (R05606, EC 4.2.1.8). Catalysed by mannonate dehydratase: ATHSA_0156.
* Sedoheptulose 7-phosphate <=> D-glycero-beta-D-manno-Heptose 7-phosphate (R05645, EC 5.3.1.28). Catalysed by D-sedoheptulose 7-phosphate isomerase: ATHSA_1347.
* O-Phospho-L-homoserine <=> L-Threonine. O-Phospho-L-homoserine + H2O <=> L-Threonine + Orthophosphate (R01466, EC 4.2.3.1). Catalysed by threonine synthase: ATHSA_1066, ATHSA_1799.
* L-Ribulose 5-phosphate <=> D-Xylulose 5-phosphate (R05850, EC 5.1.3.4). Catalysed by L-ribulose-5-phosphate 4-epimerase: ATHSA_1693.
* Molybdopterin <=> Adenylated molybdopterin. ATP + Molybdopterin <=> Diphosphate + Adenylated molybdopterin (R09726, EC 2.7.7.75). Catalysed by molybdopterin adenylyltransferase: ATHSA_1655.
* Adenylated molybdopterin <=> Molybdoenzyme molybdenum cofactor. Adenylated molybdopterin + Molybdate <=> Molybdoenzyme molybdenum cofactor + AMP + H2O (R09735, EC 2.10.1.1). Catalysed by molybdopterin molybdotransferase: ATHSA_1654.
* L-Serine <=> Pyruvate. L-Serine <=> Pyruvate + Ammonia (R00220, EC 4.3.1.17). Catalysed by L-serine dehydratase: ATHSA_1531, ATHSA_1532.
* D-Glucose 1-phosphate <=> dTDP-glucose. dTTP + D-Glucose 1-phosphate <=> Diphosphate + dTDP-glucose (R02328, EC 2.7.7.24). Catalysed by glucose-1-phosphate thymidylyltransferase: ATHSA_1730.
* Decaprenol phosphate + UDP-N-acetyl-D-glucosamine <=> GlcNAc-pyrophosphoryldecaprenol. UDP-N-acetyl-D-glucosamine + Decaprenol phosphate <=> UMP + GlcNAc-pyrophosphoryldecaprenol (R12075, EC 2.7.8.35). Catalysed by UDP-GlcNAc:undecaprenyl-phosphate/decaprenyl-phosphate GlcNAc-1-phosphate transferase: ATHSA_1326.
* 1D-myo-Inositol 3-phosphate <=> myo-Inositol. 1D-myo-Inositol 3-phosphate + H2O <=> myo-Inositol + Orthophosphate (R01187, EC 3.1.3.25). Catalysed by myo-inositol-1(or 4)-monophosphatase: ATHSA_0402, ATHSA_0873.
* Sulfate <=> Adenylyl sulfate. ATP + Sulfate <=> Diphosphate + Adenylyl sulfate (R00529, EC 2.7.7.4). Catalysed by sulfate adenylyltransferase: ATHSA_1028.
* Adenylyl sulfate <=> 3'-Phosphoadenylyl sulfate. ATP + Adenylyl sulfate <=> ADP + 3'-Phosphoadenylyl sulfate (R00509, EC 2.7.1.25). Catalysed by adenylylsulfate kinase: ATHSA_1030.
* 1-Acyl-sn-glycerol 3-phosphate <=> Phosphatidate. Phosphatidate + CoA <=> 1-Acyl-sn-glycerol 3-phosphate + Acyl-CoA (R02241, EC 2.3.1.51). Catalysed by 1-acyl-sn-glycerol-3-phosphate acyltransferase: ATHSA_0131.
* Octanoyl-[acp] <=> [Glycine cleavage system H]-N6-octanoyl-L-lysine. Octanoyl-[acp] + Glycine cleavage system H <=> [Glycine cleavage system H]-N6-octanoyl-L-lysine + Acyl-carrier protein (R12428, EC 2.3.1.181). Catalysed by lipoyl(octanoyl) transferase: ATHSA_0024.
* (S)-1-Pyrroline-5-carboxylate <=> L-Proline. L-Proline + NAD+ <=> (S)-1-Pyrroline-5-carboxylate + NADH + H+ (R01248, EC 1.5.1.2). Catalysed by pyrroline-5-carboxylate reductase: ATHSA_0320.
* Sedoheptulose 7-phosphate <=> D-glycero-alpha-D-manno-Heptose 7-phosphate (R09769, EC 5.3.1.28). Catalysed by D-sedoheptulose 7-phosphate isomerase: ATHSA_1347.
* 1,6-Anhydro-N-acetyl-beta-muramate <=> N-Acetylmuramic acid 6-phosphate. ATP + 1,6-Anhydro-N-acetyl-beta-muramate + H2O <=> ADP + N-Acetylmuramic acid 6-phosphate (R12755, EC 2.7.1.170). Catalysed by anhydro-N-acetylmuramic acid kinase: ATHSA_1718.
* Phenylpyruvate <=> L-Phenylalanine. L-Phenylalanine + 2-Oxoglutarate <=> Phenylpyruvate + L-Glutamate (R00694, EC 2.6.1.1, 2.6.1.9). Catalysed by aspartate aminotransferase: ATHSA_0288, ATHSA_1325; histidinol-phosphate aminotransferase: ATHSA_0893.
* alpha-D-Glucose 6-phosphate <=> D-Glucose 1-phosphate. D-Glucose 1-phosphate <=> alpha-D-Glucose 6-phosphate (R00959, EC 5.4.2.2). Catalysed by phosphoglucomutase: ATHSA_1495.
* Phosphatidate <=> CDP-diacylglycerol. CTP + Phosphatidate <=> Diphosphate + CDP-diacylglycerol (R01799, EC 2.7.7.41). Catalysed by phosphatidate cytidylyltransferase: ATHSA_0030.
* L-Ornithine <=> D-Ornithine (R00672, EC 5.1.1.12). Catalysed by ornithine racemase: ATHSA_1079.
* L-Glutamate 5-semialdehyde <=> L-Glutamate. L-Glutamate 5-semialdehyde + NADP+ + H2O <=> L-Glutamate + NADPH + H+ (R13148, EC 1.2.1.88). Catalysed by 1-pyrroline-5-carboxylate dehydrogenase: ATHSA_1514.
* L-Ornithine <=> Putrescine. L-Ornithine <=> Putrescine + CO2 (R00670, EC 4.1.1.17). Catalysed by ornithine decarboxylase: ATHSA_1164.
* Ubiquinone + NADH + H+ => Ubiquinol + NAD+. Ubiquinone + NADH + H+ + 4 H+ <=> Ubiquinol + NAD+ + 4 H+ (R11945, EC 7.1.1.2). Catalysed by NADH-quinone oxidoreductase subunit B: ATHSA_1624; NADH-quinone oxidoreductase subunit C: ATHSA_1625; NADH-quinone oxidoreductase subunit D: ATHSA_1626; NADH-quinone oxidoreductase subunit E: ATHSA_0846; NADH-quinone oxidoreductase subunit F: ATHSA_0844, ATHSA_1881; NADH-quinone oxidoreductase subunit H: ATHSA_1623.
* D-Ribose 5-phosphate <=> 5-Phospho-alpha-D-ribose 1-diphosphate. ATP + D-Ribose 5-phosphate <=> AMP + 5-Phospho-alpha-D-ribose 1-diphosphate (R01049, EC 2.7.6.1). Catalysed by ribose-phosphate pyrophosphokinase: ATHSA_1135.
* D-Ribose 5-phosphate + D-Glyceraldehyde 3-phosphate + L-Glutamine <=> Pyridoxal phosphate. D-Ribose 5-phosphate + D-Glyceraldehyde 3-phosphate + L-Glutamine <=> Pyridoxal phosphate + L-Glutamate + 3 H2O + Orthophosphate (R10089, EC 4.3.3.6). Catalysed by pyridoxal 5'-phosphate synthase pdxS subunit: ATHSA_1124; pyridoxal 5'-phosphate synthase pdxT subunit: ATHSA_1123.
* 2-Oxoadipate <=> Glutaryl-CoA. 2-Oxoadipate + CoA + NAD+ <=> Glutaryl-CoA + CO2 + NADH + H+ (R01933, EC 1.2.1.-). Catalysed by dihydrolipoyl dehydrogenase: ATHSA_0325, ATHSA_0345, ATHSA_1967.
* 4,4'-Diaponeurosporenic acid <=> Glucosyl-4,4'-diaponeurosporenoate (R07655, EC 2.4.1.-). Catalysed by 4,4'-diaponeurosporenoate glycosyltransferase: ATHSA_1561.
* Glucosyl-4,4'-diaponeurosporenoate <=> Staphyloxanthin (R07656, EC 2.3.1.-). Catalysed by glycosyl-4,4'-diaponeurosporenoate acyltransferase: ATHSA_1560.
* Malonyl-[acyl-carrier protein] + Hexadecanoyl-[acp] <=> 3-Oxostearoyl-[acp]. Hexadecanoyl-[acp] + Malonyl-[acyl-carrier protein] <=> 3-Oxostearoyl-[acp] + Acyl-carrier protein + CO2 (R07762, EC 2.3.1.179). Catalysed by 3-oxoacyl-[acyl-carrier-protein] synthase II: ATHSA_1684.
* 3-Oxostearoyl-[acp] <=> (3R)-3-Hydroxyoctadecanoyl-[acyl-carrier protein]. 3-Oxostearoyl-[acp] + NADPH + H+ <=> (3R)-3-Hydroxyoctadecanoyl-[acyl-carrier protein] + NADP+ (R07763, EC 1.1.1.100). Catalysed by 3-oxoacyl-[acyl-carrier protein] reductase: ATHSA_1014, ATHSA_1304, ATHSA_1478, ATHSA_1682.
* (3R)-3-Hydroxyoctadecanoyl-[acyl-carrier protein] <=> (2E)-Octadecenoyl-[acp]. (3R)-3-Hydroxyoctadecanoyl-[acyl-carrier protein] <=> (2E)-Octadecenoyl-[acp] + H2O (R07764, EC 2.3.1.-, 4.2.1.-). Catalysed by 3-hydroxyacyl-[acyl-carrier-protein] dehydratase: ATHSA_1686.
* (2E)-Octadecenoyl-[acp] <=> Octadecanoyl-[acyl-carrier protein]. (2E)-Octadecenoyl-[acp] + NADH + H+ <=> Octadecanoyl-[acyl-carrier protein] + NAD+ (R07765, EC 1.3.1.9). Catalysed by enoyl-[acyl-carrier protein] reductase II: ATHSA_1688.
* CoA <=> Acyl-carrier protein. CoA + Apo-[acyl-carrier protein] <=> Adenosine 3',5'-bisphosphate + Acyl-carrier protein (R01625, EC 2.7.8.7). Catalysed by holo-[acyl-carrier protein] synthase: ATHSA_1942.
* Pantetheine 4'-phosphate <=> Dephospho-CoA. Dephospho-CoA + H2O <=> Pantetheine 4'-phosphate + AMP (R03036, EC 3.6.1.9). Catalysed by nucleoside triphosphate diphosphatase: ATHSA_0575.
* Butanoyl-CoA <=> Acetoacetyl-CoA. Butanoyl-CoA + Acetoacetate <=> Butanoic acid + Acetoacetyl-CoA (R01365, EC 2.8.3.9). Catalysed by acetate CoA/acetoacetate CoA-transferase alpha subunit: ATHSA_1778; acetate CoA/acetoacetate CoA-transferase beta subunit: ATHSA_1779.
* Acetoacetyl-CoA <=> Acetoacetate. Acetoacetyl-CoA + Acetate <=> Acetoacetate + Acetyl-CoA (R01359, EC 2.8.3.8). Catalysed by acetate CoA/acetoacetate CoA-transferase alpha subunit: ATHSA_1778; acetate CoA/acetoacetate CoA-transferase beta subunit: ATHSA_1779.
* Fumarate <=> L-Aspartate. L-Aspartate <=> Fumarate + Ammonia (R00490, EC 4.3.1.1). Catalysed by aspartate ammonia-lyase: ATHSA_1530.
* 2-Oxoglutarate <=> L-Glutamate. 2 L-Glutamate + NADP+ <=> L-Glutamine + 2-Oxoglutarate + NADPH + H+ (R00114, EC 1.4.1.13). Catalysed by glutamate synthase (NADPH) small chain: ATHSA_1627.
* L-Glutamate <=> (S)-1-Pyrroline-5-carboxylate. (S)-1-Pyrroline-5-carboxylate + NAD+ + 2 H2O <=> L-Glutamate + NADH + H+ (R00707, EC 1.2.1.88). Catalysed by 1-pyrroline-5-carboxylate dehydrogenase: ATHSA_1514.
* (4R)-4-Hydroxy-2-oxoglutarate <=> L-erythro-4-Hydroxyglutamate. L-erythro-4-Hydroxyglutamate + 2-Oxoglutarate <=> (4R)-4-Hydroxy-2-oxoglutarate + L-Glutamate (R05052, EC 2.6.1.1). Catalysed by aspartate aminotransferase: ATHSA_0288, ATHSA_1325.
* L-erythro-4-Hydroxyglutamate <=> L-1-Pyrroline-3-hydroxy-5-carboxylate. L-1-Pyrroline-3-hydroxy-5-carboxylate + NAD+ + 2 H2O <=> L-erythro-4-Hydroxyglutamate + NADH + H+ (R04444, EC 1.2.1.88). Catalysed by 1-pyrroline-5-carboxylate dehydrogenase: ATHSA_1514.
* L-erythro-4-Hydroxyglutamate <=> L-1-Pyrroline-3-hydroxy-5-carboxylate. L-1-Pyrroline-3-hydroxy-5-carboxylate + NADP+ + 2 H2O <=> L-erythro-4-Hydroxyglutamate + NADPH + H+ (R04445, EC 1.2.1.88). Catalysed by 1-pyrroline-5-carboxylate dehydrogenase: ATHSA_1514.
* L-erythro-4-Hydroxyglutamate <=> L-4-Hydroxyglutamate semialdehyde. L-erythro-4-Hydroxyglutamate + NADH + H+ <=> L-4-Hydroxyglutamate semialdehyde + NAD+ + H2O (R05051, EC 1.2.1.88). Catalysed by 1-pyrroline-5-carboxylate dehydrogenase: ATHSA_1514.
* (4R)-4-Hydroxy-2-oxoglutarate <=> L-erythro-4-Hydroxyglutamate. D-Aspartate + (4R)-4-Hydroxy-2-oxoglutarate <=> Oxaloacetate + L-erythro-4-Hydroxyglutamate (R05053, EC 2.6.1.21). Catalysed by D-alanine transaminase: ATHSA_1860.
* L-Serine + Glyoxylate <=> Glycine + Hydroxypyruvate. L-Serine + Pyruvate <=> Hydroxypyruvate + L-Alanine (R00585, EC 2.6.1.51). Catalysed by serine---pyruvate transaminase: ATHSA_1740.
* Glycolaldehyde <=> Glycolate. Glycolaldehyde + NAD+ + H2O <=> Glycolate + NADH + H+ (R01333, EC 1.2.1.21). Catalysed by lactaldehyde dehydrogenase / glycolaldehyde dehydrogenase: ATHSA_0238.
* Glycine <=> L-2-Amino-3-oxobutanoic acid. Acetyl-CoA + Glycine <=> CoA + L-2-Amino-3-oxobutanoic acid (R00371, EC 2.3.1.29). Catalysed by glycine C-acetyltransferase: ATHSA_1157.
* Glycine <=> L-Threonine. L-Threonine <=> Glycine + Acetaldehyde (R00751, EC 4.1.2.48). Catalysed by threonine aldolase: ATHSA_1141.
* L-Threonine <=> L-2-Amino-3-oxobutanoic acid. L-Threonine + NAD+ <=> L-2-Amino-3-oxobutanoic acid + NADH + H+ (R01465, EC 1.1.1.103). Catalysed by threonine 3-dehydrogenase: ATHSA_1158.
* Ammonia <=> Hydroxylamine. Ammonia + NAD+ + H2O <=> Hydroxylamine + NADH + H+ (R00143, EC 1.7.99.1). Catalysed by hydroxylamine reductase: ATHSA_1026.
* Ammonia <=> Carbamoyl phosphate. ATP + Ammonia + HCO3- <=> ADP + Carbamoyl phosphate + H2O (R00150, EC 2.7.2.2). Catalysed by carbamate kinase: ATHSA_1837.
* (S)-Lactate <=> (R)-Lactate (R01450, EC 5.1.2.1). Catalysed by lactate racemase: ATHSA_0239.
* Methylglyoxal <=> Pyruvate. Methylglyoxal + NAD+ + H2O <=> Pyruvate + NADH + H+ (R00203, EC 1.2.1.22). Catalysed by lactaldehyde dehydrogenase / glycolaldehyde dehydrogenase: ATHSA_0238.
* Acetyl phosphate <=> Acetate. Acetyl phosphate + H2O <=> Acetate + Orthophosphate (R00317, EC 3.6.1.7). Catalysed by acylphosphatase: ATHSA_0425.
* Pyruvate <=> L-Cysteine. L-Cysteine + H2O <=> Hydrogen sulfide + Pyruvate + Ammonia (R00782, EC 4.4.1.13). Catalysed by cysteine-S-conjugate beta-lyase: ATHSA_1523.
* L-Cystine <=> Thiocysteine. L-Cystine + H2O <=> Pyruvate + Ammonia + Thiocysteine (R02408, EC 4.4.1.13). Catalysed by cysteine-S-conjugate beta-lyase: ATHSA_1523.
* L-Cysteate <=> 3-Sulfopyruvate. L-Cysteate + 2-Oxoglutarate <=> 3-Sulfopyruvate + L-Glutamate (R02433, EC 2.6.1.1). Catalysed by aspartate aminotransferase: ATHSA_0288, ATHSA_1325.
* Pyruvate <=> D-Alanine. D-Alanine + 2-Oxoglutarate <=> Pyruvate + D-Glutamate (R01148, EC 2.6.1.21). Catalysed by D-alanine transaminase: ATHSA_1860.

This pathway is Metabolic pathways - Athalassotoga saccharophila.
KEGG pathway asac01100
